One subsystem of KBase model GCF_001548015.1, a genome-scale metabolic model of Methylobacterium aquaticum: 7 reactions and 15 genes.
The model file names no subsystems; reactions are grouped by the subsystem or pathway that their identifiers have in BiGG, VMH, KEGG or MetaCyc, so a group may be only a fragment of its pathway.

- H2O + H+ + 2-Phenylacetamide <=> NH3 + PACT in the cytosol. 2-phenylacetamide amidohydrolase (EC 3.5.1.4), encoded by Maq22A_RS22935. KEGG R02540.
- ATP + CoA + PACT => PPi + AMP + 2 H+ + Phenylacetyl-CoA in the cytosol. Phenylacetate:CoA ligase (EC 6.2.1.30), encoded by Maq22A_RS29705. KEGG R02539.
- L-Phenylalanine + H+ => CO2 + Phenethylamine in the cytosol. L-phenylalanine carboxy-lyase (phenylethylamine-forming) (EC 4.1.1.28, 4.1.1.53), encoded by Maq22A_RS10340. KEGG R00699.
- NAD + 4 H+ + (3S)-3-Hydroxyadipyl-CoA <=> NADH + 3-Oxoadipyl-CoA in the cytosol. (S)-3-hydroxyacyl-CoA:NAD+ oxidoreductase (EC 1.1.1.157, 1.1.1.35), encoded by Maq22A_RS00700 and Maq22A_RS27915 and Maq22A_RS08630 and Maq22A_RS17520 and Maq22A_RS20870 and Maq22A_RS28275 and Maq22A_RS27060. KEGG R06941.
- H2O + Oxopent-4-enoate => 4-Hydroxy-2-oxovalerate in the cytosol. 2-oxopent-4-enoate hydratase (EC 4.2.1.80), encoded by Maq22A_RS19775 and Maq22A_RS19875. KEGG R02601.
- 2-Oxoglutarate + L-Phenylalanine <=> L-Glutamate + Phenylpyruvate in the cytosol. L-Phenylalanine:2-oxoglutarate aminotransferase (EC 2.6.1.1, 2.6.1.5, 2.6.1.57), encoded by Maq22A_RS26275. KEGG R00694.
- O2 + Phenylpyruvate => CO2 + 2-Hydroxyphenylacetate in the cytosol. Phenylpyruvate:oxygen oxidoreductase (hydroxylating,decarboxylating) (EC 1.13.11.27), encoded by Maq22A_RS09020 and Maq22A_RS01190. KEGG R01372.

Subsystem: Phenylalanine metabolism